AGORA2 Ruminococcus bicirculans ERR1022350: Pyrimidine synthesis
Organism: Ruminococcus bicirculans ERR1022350
13 reactions and 17 genes.

- 2 ATP + L-glutamine + Water + Bicarbonate → 2 ADP + Carbamoyl phosphate + L-glutamate + 2 proton + hydrogenphosphate in the cytosol. Carbamoyl-Phosphate Synthase (Glutamine-Hydrolysing) (EC 6.3.5.5), encoded by ERR1022350.contigs.RAST.CDS.2000 and ERR1022350.contigs.RAST.CDS.1999. Rhea 18636; KEGG R00575; MetaNetX MNXR96485.
- L-aspartate + Carbamoyl phosphate → N-Carbamoyl-L-aspartate + proton + hydrogenphosphate in the cytosol. aspartate carbamoyltransferase (EC 2.1.3.2), encoded by ERR1022350.contigs.RAST.CDS.849. Rhea 20016; KEGG R01397; MetaNetX MNXR96080.
- (S)-dihydroorotate + Water ⇌ N-Carbamoyl-L-aspartate + proton in the cytosol. Dihydroorotase (EC 3.5.2.3), encoded by ERR1022350.contigs.RAST.CDS.2430. Rhea 24299; KEGG R01993; MetaNetX MNXR97428.
- ATP + L-glutamine + Water + UTP → ADP + CTP + L-glutamate + 2 proton + hydrogenphosphate in the cytosol. CTP Synthase (Glutamine) (EC 6.3.4.2), encoded by ERR1022350.contigs.RAST.CDS.860. Rhea 26429; KEGG R00573; MetaNetX MNXR96945.
- (S)-dihydroorotate + Ubiquinone-8 → Orotate + Ubiquinol-8 in the cytosol. dihydoorotic acid dehydrogenase (quinone8) (EC 1.3.5.2), encoded by ERR1022350.contigs.RAST.CDS.2426 and ERR1022350.contigs.RAST.CDS.2427. MetaNetX MNXR68704.
- Orotate + 5-Phospho-alpha-D-ribose 1-diphosphate → Orotidine 5-phosphate + Diphosphate in the cytosol. Orotidine-5-phosphate pyrophosphate phosphoribosyltransferase (EC 2.4.2.10), encoded by ERR1022350.contigs.RAST.CDS.1145. MetaNetX MNXR69599.
- proton + Orotidine 5-phosphate → Carbon dioxide + UMP in the cytosol. Orotidine-5-Phosphate Decarboxylase (EC 4.1.1.23), encoded by ERR1022350.contigs.RAST.CDS.2429. Rhea 11599; KEGG R00965; MetaNetX MNXR102190.
- (S)-dihydroorotate + Menaquinone 8 → Menaquinol 8 + Orotate in the cytosol. dihydroorotic acid (menaquinone-8) (EC 1.3.5.2), encoded by ERR1022350.contigs.RAST.CDS.2426 and ERR1022350.contigs.RAST.CDS.2427. MetaNetX MNXR26702.
- GTP + Thymidine → dTMP + GDP + proton in the cytosol. thymidine kinase GTPThymidine (EC 2.7.1.21), no gene assigned.
- ATP + Uridine → ADP + proton + UMP in the cytosol. Uridine Kinase (ATP:Uridine) (EC 2.7.1.213, 2.7.1.48), encoded by ERR1022350.contigs.RAST.CDS.2203. KEGG R00964; MetaNetX MNXR105162.
- GTP + Uridine → GDP + proton + UMP in the cytosol. uridine kinase (GTP:Uridine) (EC 2.7.1.48), encoded by ERR1022350.contigs.RAST.CDS.2203. KEGG R00968; MetaNetX MNXR105163.
- ITP(3-) + Uridine → proton + IDP(3-) + UMP in the cytosol. uridine kinase (ITP:Uridine) (EC 2.7.1.48), encoded by ERR1022350.contigs.RAST.CDS.2203. KEGG R00970; MetaNetX MNXR105164.
- alpha-D-Ribose 5-phosphate + uracil ⇌ Water + Pseudouridine 5-phosphate in the cytosol. yUMP synthetase (EC 4.2.1.70), encoded by (ERR1022350.contigs.RAST.CDS.2039 and ERR1022350.contigs.RAST.CDS.2590) or (ERR1022350.contigs.RAST.CDS.2859 and (ERR1022350.contigs.RAST.CDS.1948 or ERR1022350.contigs.RAST.CDS.1684) and ERR1022350.contigs.RAST.CDS.2765 and ERR1022350.contigs.RAST.CDS.1511 and unknown genes. MetaNetX MNXR70083.